ARGSYN-SUCC-PWY in an organism or community that the file does not name
Subsystem of NM10 (wtscott31/megasphaera-mjr8396c-gem), a genome-scale metabolic model of an organism or community that the file does not name. It holds 5 reactions and 7 genes.

reaction | equation | compartment | EC | gene rule | PMID
rxn00414_c0: hydrogen-carbonate:L-glutamine amido-ligase (ADP-forming, carbamate-phosphorylating) | H2O + 2 ATP + L-Glutamine + H2CO3 -> 2 H+ + 2 ADP + Phosphate + L-Glutamate + Carbamoylphosphate | cytosol | 6.3.5.5 | APHY01000037_1_15 and APHY01000037_1_16 | -
rxn02944_c0: N2-succinyl-L-ornithine:2-oxoglutarate 5-aminotransferase | 2-Oxoglutarate + N2-Succinyl-L-ornithine <-> L-Glutamate + N-Succinyl-L-glutamate 5-semialdehyde | cytosol | 2.6.1.81 | APHY01000027_1_43 or APHY01000038_1_14 or APHY01000047_1_4 | -
rxn01434_c0: L-Citrulline:L-aspartate ligase (AMP-forming) | ATP + L-Aspartate + Citrulline -> 2 H+ + AMP + PPi + L-Argininosuccinate | cytosol | 6.3.4.5 | APHY01000030_1_43 | -
rxn00802_c0: 2-(Nomega-L-arginino)succinate arginine-lyase (fumarate-forming) | L-Argininosuccinate <-> Fumarate + L-Arginine | cytosol | 4.3.2.1 | APHY01000030_1_42 | -
rxn07456_c0: rxn07456 | NH3 + 2 ATP + H2CO3 -> 2 H+ + 2 ADP + Phosphate + Carbamoylphosphate | cytosol | 6.3.5.5 | APHY01000037_1_15 and APHY01000037_1_16 | -

Genes: APHY01000037_1_15, APHY01000037_1_16, APHY01000030_1_42, APHY01000030_1_43, APHY01000027_1_43, APHY01000038_1_14, APHY01000047_1_4